Drug metabolism in Staphylococcus aureus M0055
Subsystem of AGORA2 Staphylococcus aureus M0055, a genome-scale metabolic model of Staphylococcus aureus M0055, version 2.01. It holds 7 reactions and 4 genes.

1. 5-aminosalicylic acid acetylation (AC5ASAe)
   5-Aminosalicylic Acid (Mesalamine) [extracellular space] + Acetyl-CoA [cytosol] -> N-Acetyl-5-Aminosalicylic Acid [extracellular space] + CoA [cytosol]
   Genes: 1158508.3.2601_49.peg

2. Glycerone Phosphate Phosphohydrolase (Fostamatinib) (ALKP_R788e)
   O2 [extracellular space] + R788 (Fostamatinib) [extracellular space] -> CO2 [extracellular space] + H+ [cytosol] + phosphate [cytosol] + R406 [extracellular space]
   Genes: 1158508.3.2530.peg

3. Chloramphenicol Microbiota nitroreduction (CAP_NR)
   Chloramphenicol + H+ + NADPH <-> H2O + NADP+ + Nitrosochloramphenicol  (cytosol)
   Genes: 1158508.3.2426.peg

4. Clonazepam Microbiota nitroreduction (CZP_NR)
   Clonazepam + 3 H+ + 3 NADPH <-> 7-Aminoclonazepam + 2 H2O + 3 NADP+  (cytosol)
   Genes: 1158508.3.2426.peg

5. Cytidine Deaminase (Gemcitabine) (DFDCYTDD)
   Gemcitabine + H2O + H+ -> 2,2-Difluorodeoxyuridine + Ammonium  (cytosol)
   Genes: 1158508.3.1496.peg

6. 5-aminosalicylic acid acetylation (ISNZDAe)
   Acetyl-CoA [cytosol] + Isoniazid [extracellular space] <-> N-Acetylisoniazid [extracellular space] + CoA [cytosol]
   Genes: 1158508.3.2601_49.peg

7. Nitrazepam Microbiota nitroreduction (NZP_NR)
   3 H+ + 3 NADPH + Nitrazepam, Benzalin, Neozepam <-> 7-Amino Nitrozepam + 2 H2O + 3 NADP+  (cytosol)
   Genes: 1158508.3.2426.peg

Genes: 1158508.3.2601_49.peg, 1158508.3.2530.peg, 1158508.3.2426.peg, 1158508.3.1496.peg